KBase model GCF_000017685.1: One carbon pool by folate
Organism: Leptospira biflexa serovar Patoc strain 'Patoc 1 (Paris)'
7 reactions and 7 genes.
The model file names no subsystems; reactions are grouped by the subsystem or pathway that their identifiers have in BiGG, VMH, KEGG or MetaCyc, so a group may be only a fragment of its pathway.

1. 5-methyltetrahydrofolate:NADP+ oxidoreductase, EC 1.5.1.20
   NADP + 5-Methyltetrahydrofolate <-> NADPH + H+ + 5-10-Methylenetetrahydrofolate  (cytosol)
   Genes: LEPBI_RS16040
   KEGG R01224

2. 5,10-methylenetetrahydrofolate:NADP+ oxidoreductase, EC 1.5.1.5
   NADP + 5-10-Methylenetetrahydrofolate <-> NADPH + 5-10-Methenyltetrahydrofolate  (cytosol)
   Genes: LEPBI_RS08510
   KEGG R01220

3. 5,10-Methenyltetrahydrofolate 5-hydrolase(decyclizing), EC 3.5.4.9
   H2O + 5-10-Methenyltetrahydrofolate <-> H+ + 10-Formyltetrahydrofolate  (cytosol)
   Genes: LEPBI_RS08510
   KEGG R01655

4. 5-methyltetrahydrofolate:NAD+ oxidoreductase, EC 1.5.1.20
   NAD + 5-Methyltetrahydrofolate <-> NADH + H+ + 5-10-Methylenetetrahydrofolate  (cytosol)
   Genes: LEPBI_RS16040
   KEGG R07168

5. 5-Formyltetrahydrofolate cyclo-ligase (ADP-forming), EC 6.3.3.2
   ATP + 5-Formyltetrahydrofolate -> ADP + Phosphate + 5-10-Methenyltetrahydrofolate  (cytosol)
   Genes: LEPBI_RS11825
   KEGG R02301

6. 5,6,7,8-Tetrahydrofolate:NADP+ oxidoreductase, EC 1.5.1.3
   NADP + Tetrahydrofolate <-> NADPH + H+ + Dihydrofolate  (cytosol)
   Genes: LEPBI_RS00605 and LEPBI_RS18655 and LEPBI_RS01985 and LEPBI_RS06070
   KEGG R00939

7. Dihydrofolate:NADP+ oxidoreductase, EC 1.5.1.3
   NADP + Dihydrofolate <-> NADPH + H+ + Folate  (cytosol)
   Genes: LEPBI_RS00605 and LEPBI_RS18655 and LEPBI_RS01985 and LEPBI_RS06070
   KEGG R02236